Valine, leucine and isoleucine degradation in Lachnospira eligens
Subsystem of Eubacterium_eligens (ChildrenGutMicrobialGEMs), a genome-scale metabolic model of Lachnospira eligens. It holds 4 reactions.

- NAD + 2-methyl-3-hydroxy-butyryl-CoA <=> H+ + NADH + 2-Methylacetoacetyl-CoA in the cyrosol. (2S,3S)-3-hydroxy-2-methylbutanoyl-CoA:NAD+ oxidoreductase (EC 1.1.1.178), no gene assigned.
- 2-Oxoglutarate + L-Leucine <=> L-Glutamate + 4MOP in the cyrosol. L-Leucine:2-oxoglutarate aminotransferase (EC 2.6.1.42), no gene assigned.
- 2-Oxoglutarate + L-Isoleucine <=> L-Glutamate + 3MOP in the cyrosol. L-Isoleucine:2-oxoglutarate aminotransferase (EC 2.6.1.42), no gene assigned.
- 2-Oxoglutarate + L-Valine <=> L-Glutamate + 3-Methyl-2-oxobutanoate in the cyrosol. L-Valine:2-oxoglutarate aminotransferase (EC 2.6.1.42), no gene assigned.